Exchange/demand reaction in Campylobacter coli 2553
Subsystem of AGORA2 Campylobacter coli 2553, a genome-scale metabolic model of Campylobacter coli 2553, version 2.01. It holds 131 reactions and 112 genes.

1. Demand for ATP, Cytosolic (DM_atp_c_)
   ATP + H2O => ADP + H+ + phosphate  (cytosol)

2. DNA replication (dreplication)
   => DNA replication  (cytosol)
   Genes: unknown genes and (CCO106_RS04280 or WP_002790336.1 or CCO106_RS05085 or WP_002781958.1) and CCO106_RS05980 and CCO106_RS07025 and (CCO106_RS05550 or WP_002788054.1) and unknown gene and (CCO106_RS04190 or CCO106_RS02265 or CCO106_RS04290 or FOC43_RS08750 [WP_002779803.1] or FOC43_RS02270 [WP_002777084.1] or WP_002779629.1) and unknown gene and CCO106_RS02595 and (CCO106_RS02605 or WP_002790489.1) and unknown genes and FOC43_RS07030 [WP_002779410.1] and unknown genes and CCO106_RS02600 and (topA [WP_002789823.1] or CCO106_RS07905) and CCO106_RS07630 and CCO106_RS07185

3. Protein biosynthesis (pbiosynthesis)
   => Protein biosynthesis  (cytosol)
   Genes: CCO106_RS04025 and CCO106_RS08475 and CCO106_RS07940 and CCO106_RS04030 and CCO106_RS08460 and CCO106_RS07980 and CCO106_RS07945 and CCO106_RS07045 and unknown gene and CCO106_RS03560 and CCO106_RS08005 and CCO106_RS02040 and CCO106_RS07935 and CCO106_RS02365 and CCO106_RS08010 and CCO106_RS00965 and CCO106_RS08890 and CCO106_RS04690 and CCO106_RS07240 and CCO106_RS02215 and CCO106_RS08735 and unknown gene and CCO106_RS00900 and CCO106_RS06300 and CCO106_RS03335 and CCO106_RS07920 and CCO106_RS08450 and (tilS [WP_002788464.1] or CCO106_RS09510) and CCO106_RS07970 and CCO106_RS07985 and CCO106_RS01770 and unknown gene and CCO106_RS03950 and CCO106_RS02045 and CCO106_RS01620 and CCO106_RS07990 and CCO106_RS05150 and CCO106_RS08015 and CCO106_RS06765 and CCO106_RS05155 and CCO106_RS01470 and CCO106_RS03410 and CCO106_RS08375 and CCO106_RS06045 and CCO106_RS04020 and CCO106_RS07095 and CCO106_RS07925 and CCO106_RS08830 and CCO106_RS07960 and CCO106_RS07745 and CCO106_RS07335 and CCO106_RS03890 and CCO106_RS07930 and CCO106_RS01625 and CCO106_RS03015 and (fmt [WP_002779405.1] or CCO106_RS02550) and CCO106_RS07950 and CCO106_RS04685 and CCO106_RS07995 and CCO106_RS07975 and CCO106_RS07065 and CCO106_RS03140 and CCO106_RS06455 and CCO106_RS05260 and CCO106_RS02270 and CCO106_RS08465 and CCO106_RS02260 and CCO106_RS08470 and CCO106_RS08875 and CCO106_RS03955 and CCO106_RS08000 and CCO106_RS04055 and CCO106_RS08825 and CCO106_RS07955 and CCO106_RS06225 and CCO106_RS07965 and CCO106_RS02220

4. RNA transcription (rtranscription)
   => RNA transcription  (cytosol)
   Genes: CCO106_RS06440 and CCO106_RS01540 and (rnc [WP_002778874.1] or CCO106_RS05070) and unknown gene and (CCO106_RS02885 or rpoD [WP_002778994.1]) and CCO106_RS07050 and unknown gene and CCO106_RS04015 and CCO106_RS04010 and unknown gene and CCO106_RS03090 and (CCO106_RS03330 or rnpA [WP_002776865.1]) and CCO106_RS08455

Boundary reactions, cytosol, leaves the system: 4-Hydroxy-benzyl alcohol; 5-deoxyribose; 5-Methylthio-D-ribose; S-Adenosyl-4-methylthio-2-oxobutanoate; Sodium; Biotin; 5-Deoxyadenosine; [ThiS protein].

Boundary reactions, cytosol, both ways: 4,5-dihydroxy-2,3-pentanedione; Produced biomass; Sulfur; Thiocarboxy-[ThiS protein].

Boundary reactions, extracellular space, both ways: (S)-propane-1,2-diol; 2-Demethylmenaquinone 8; 7-Aminoclonazepam; chenodeoxycholate; Acetate; Adenine; 2-Oxoglutarate; L-alanyl-L-aspartate; L-alanyl-L-glutamine; L-alanyl-L-glutamate; L-alanylglycine; L-alanyl-L-histidine; L-alanyl-L-leucine; L-alanyl-L-threonine; 7-Amino Nitrozepam; L-asparagine; arsenite; arsenate; L-aspartate; Biotin; benzoate; Benzamide; calcium(2+); Cadmium; L-cysteinylglycine; Chloramphenicol; Cholate; Chloride; Carbon dioxide; Co2+; Cu2+; L-cysteine; Clonazepam; deoxycholic acid; laurate; glycochenodeoxycholate; Dimethyl sulfide; Dimethyl sulfoxide; Fe2+; Fe3+; Ferrichrome; L-fucose; Fumarate; D-Galactose; glycolaldehyde; glycocholate; D-glucose; L-glutamine; L-glutamate; Glycine; Glycyl-L-asparagine; Glycyl-L-aspartate; Gly-Cys; Glycyl-L-glutamine; Glycyl-L-glutamate; Glycylleucine; Glycyl-L-methionine; Glycylphenylalanine; Glycylproline; Glycyl-L-tyrosine; proton; Water; Hydrogen sulfide; Hg2+; L-isoleucine; potassium; D-lactate; L-lactate; L-leucine; L-malate; methanol; D-Methionine; L-methionine; L-methionyl-L-alanine; L-methionine-R-sulfoxide; L-Methionine Sulfoxide; magnesium; Mn2+; Menaquinone 8; Sodium; Nicotinate; Nicotinamide; Nitrosochloramphenicol; Ammonium; NMN; Nitrite; Nitrate; Nitrazepam, Benzalin, Neozepam; O2; oxalate(2-); Lead; p-Cresol; Protoheme; hydrogenphosphate; Pimelate; (R)-Pantothenate; Propionate; Diphosphate; L-proline; Pyruvate; Riboflavin; L-serine; sulfate; Spermidine; Succinate; Taurine; taurocholate; taurochenodeoxycholate; Taurodeoxycholic acid; Thiamin; trimethylamine; Trimethylamine N-oxide; tetradecanoate (n-C14:0); L-valine; Zinc.